A KEGG organism pathway
Organism: Rickettsia prowazekii Chernikova (Prokaryotes > Bacteria > Alphaproteobacteria > Rickettsia)
The steps and any description are KEGG's general ones. This genome's genes are matched to them by orthology.

Reaction sequence 1:
1. UDP => dUDP. dUDP + Thioredoxin disulfide + H2O <=> Thioredoxin + UDP (R02018, EC 1.17.4.1). Catalysed by ribonucleoside-diphosphate reductase alpha chain: M9W_02470; ribonucleoside-diphosphate reductase beta chain: nrdF (M9W_02465).
2. dUDP <=> dUTP. ATP + dUDP <=> ADP + dUTP (R02331, EC 2.7.4.6). Catalysed by nucleoside-diphosphate kinase: ndk (M9W_00260).
3. dUTP => dUMP. dUTP + H2O <=> dUMP + Diphosphate (R02100, EC 3.6.1.23). Catalysed by dUTP diphosphatase: dut (M9W_01935).
4. dUMP => dTMP. 5,10-Methylenetetrahydrofolate + dUMP + NADPH + H+ <=> Tetrahydrofolate + dTMP + NADP+ (R06613, EC 2.1.1.148). Catalysed by thymidylate synthase (FAD): thyX (M9W_01465).
5. dTMP => dTDP. ATP + dTMP <=> ADP + dTDP (R02094, EC 2.7.4.9). Catalysed by dTMP kinase: tmk (M9W_03285).
6. dTDP <=> dTTP. ATP + dTDP <=> ADP + dTTP (R02093, EC 2.7.4.6). Catalysed by nucleoside-diphosphate kinase: ndk.

Reaction sequence 2:
1. UMP <=> UDP. ATP + UMP <=> ADP + UDP (R00158, EC 2.7.4.22). Catalysed by uridylate kinase: pyrH (M9W_00750).
2. UDP <=> UTP. ATP + UDP <=> ADP + UTP (R00156, EC 2.7.4.6). Catalysed by nucleoside-diphosphate kinase: ndk.
3. UTP => CTP. ATP + UTP + Ammonia <=> ADP + Orthophosphate + CTP (R00571, EC 6.3.4.2). Catalysed by CTP synthase: pyrG (M9W_01840). Alternatively: ATP + UTP + L-Glutamine + H2O <=> ADP + Orthophosphate + CTP + L-Glutamate (R00573, EC 6.3.4.2). Catalysed by CTP synthase: pyrG.
4. CTP <=> CDP. ATP + CDP <=> ADP + CTP (R00570, EC 2.7.4.6). Catalysed by nucleoside-diphosphate kinase: ndk.

Reaction sequence 3:
1. ADP => dADP. dADP + Thioredoxin disulfide + H2O <=> Thioredoxin + ADP (R02017, EC 1.17.4.1). Catalysed by ribonucleoside-diphosphate reductase alpha chain: M9W_02470; ribonucleoside-diphosphate reductase beta chain: nrdF.
2. dADP => dATP. ATP + dADP <=> ADP + dATP (R01137, EC 2.7.4.6). Catalysed by nucleoside-diphosphate kinase: ndk.
3. New starting compound: GDP => dGDP. dGDP + Thioredoxin disulfide + H2O <=> GDP + Thioredoxin (R02019, EC 1.17.4.1). Catalysed by ribonucleoside-diphosphate reductase alpha chain: M9W_02470; ribonucleoside-diphosphate reductase beta chain: nrdF.
4. dGDP => dGTP. ATP + dGDP <=> ADP + dGTP (R01857, EC 2.7.4.6). Catalysed by nucleoside-diphosphate kinase: ndk.
5. New starting compound: CDP => dCDP. dCDP + Thioredoxin disulfide + H2O <=> Thioredoxin + CDP (R02024, EC 1.17.4.1). Catalysed by ribonucleoside-diphosphate reductase alpha chain: M9W_02470; ribonucleoside-diphosphate reductase beta chain: nrdF.
6. dCDP <=> dCTP. ATP + dCDP <=> ADP + dCTP (R02326, EC 2.7.4.6). Catalysed by nucleoside-diphosphate kinase: ndk.
7. New starting compound: UDP => dUDP. Reaction R02018 (M9W_02470, nrdF), as in step 1 of reaction sequence 1.
8. dUDP <=> dUTP. Reaction R02331 (ndk), as in step 2 of reaction sequence 1.

Further reactions:
- dUMP => dUDP. ATP + dUMP <=> ADP + dUDP (R02098, EC 2.7.4.9). Catalysed by dTMP kinase: tmk.
- dTTP => dTMP. dTTP + H2O <=> dTMP + Diphosphate (R11323, EC 3.6.1.-). Catalysed by nucleoside triphosphate pyrophosphatase: M9W_03945.
- UTP => UMP. UTP + H2O <=> UMP + Diphosphate (R00662, EC 3.6.1.-). Catalysed by nucleoside triphosphate pyrophosphatase: M9W_03945.
- CTP => CMP. CTP + H2O <=> CMP + Diphosphate (R00515, EC 3.6.1.-). Catalysed by nucleoside triphosphate pyrophosphatase: M9W_03945.
- CMP <=> CDP. ATP + CMP <=> ADP + CDP (R00512, EC 2.7.4.25). Catalysed by CMP/dCMP kinase: cmk (M9W_02505).
- dCMP <=> dCDP. ATP + dCMP <=> ADP + dCDP (R01665, EC 2.7.4.25). Catalysed by CMP/dCMP kinase: cmk.
- 2'-Deoxy-5-hydroxymethylcytidine-5'-diphosphate => 2'-Deoxy-5-hydroxymethylcytidine-5'-triphosphate. 2'-Deoxy-5-hydroxymethylcytidine-5'-diphosphate + ATP <=> 2'-Deoxy-5-hydroxymethylcytidine-5'-triphosphate + ADP (R00139, EC 2.7.4.6). Catalysed by nucleoside-diphosphate kinase: ndk.
- dCTP => dUTP. dCTP + H2O <=> dUTP + Ammonia (R02325, EC 3.5.4.13). Catalysed by dCTP deaminase: dcd (M9W_00330).

Name of this pathway: Pyrimidine metabolism - Rickettsia prowazekii Chernikova
KEGG pathway rpw00240
Class: Metabolism > Nucleotide metabolism

Modules complete in this genome:
- Pyrimidine ribonucleotide biosynthesis, UMP => UDP/UTP,CDP/CTP (M00052)
- Deoxyribonucleotide biosynthesis, ADP/GDP/CDP/UDP => dATP/dGTP/dCTP/dUTP (M00053)
- Pyrimidine deoxyribonucleotide biosynthesis, UDP => dTTP (M00938)
